Andres (Talon-Jost/SynCom): sulfolactate degradation II
Organism: an organism or community that the file does not name
3 reactions and 3 genes.

1. acetyl-CoA:phosphate acetyltransferase (rxn00173_c0), EC 2.3.1.8
   Phosphate + Acetyl-CoA ⇌ CoA + Acetylphosphate  (cytosol)
   Genes: gnl_DSMZ_unitig_0_quiver_consensus_1087378_1085300

2. sulfopyruvate carboxy-lyase (rxn04026_c0), EC 4.1.1.79
   H+ + 3-Sulfopyruvate → CO2 + Sulfoacetaldehyde  (cytosol)
   Genes: gnl_DSMZ_unitig_0_quiver_consensus_320951_319974

3. acetyl-phosphate:sulfite S-acetyltransferase (acyl-phosphate hydrolysing, 2-oxoethyl-forming) (rxn03923_c0), EC 2.3.3.15, 4.4.1.12
   Phosphate + Sulfoacetaldehyde → Acetylphosphate + Sulfite  (cytosol)
   Genes: gnl_DSMZ_unitig_0_quiver_consensus_6007929_6006247

Genes: gnl_DSMZ_unitig_0_quiver_consensus_1087378_1085300, gnl_DSMZ_unitig_0_quiver_consensus_6007929_6006247, gnl_DSMZ_unitig_0_quiver_consensus_320951_319974